A KEGG organism pathway
Organism: Piscinibacter gummiphilus (Prokaryotes > Bacteria > Betaproteobacteria > Piscinibacter)
Projected from a reference pathway through KEGG orthologs, so not all of it need apply to this organism.

Reaction sequence 1:
1. Acetyl-[acyl-carrier protein] + Malonyl-[acyl-carrier protein] => Acetoacetyl-[acp]. Acetyl-[acyl-carrier protein] + Malonyl-[acyl-carrier protein] <=> Acetoacetyl-[acp] + CO2 + Acyl-carrier protein (R04355, EC 2.3.1.179, 2.3.1.41). Catalysed by 3-oxoacyl-[acyl-carrier-protein] synthase I: A4W93_12560, A4W93_12595, A4W93_25770; 3-oxoacyl-[acyl-carrier-protein] synthase II: A4W93_23375, A4W93_25755.
2. Acetoacetyl-[acp] => (3R)-3-Hydroxybutanoyl-[acyl-carrier protein]. (3R)-3-Hydroxybutanoyl-[acyl-carrier protein] + NADP+ <=> Acetoacetyl-[acp] + NADPH + H+ (R04533, EC 1.1.1.100). Catalysed by 3-oxoacyl-[acyl-carrier protein] reductase: A4W93_01905, A4W93_17675, A4W93_19340, fabG (A4W93_23385), A4W93_25370, fabG (A4W93_25760).
3. (3R)-3-Hydroxybutanoyl-[acyl-carrier protein] => But-2-enoyl-[acyl-carrier protein]. (3R)-3-Hydroxybutanoyl-[acyl-carrier protein] <=> But-2-enoyl-[acyl-carrier protein] + H2O (R04428, EC 4.2.1.59). Catalysed by 3-hydroxyacyl-[acyl-carrier-protein] dehydratase: A4W93_13030.
4. But-2-enoyl-[acyl-carrier protein] => Butyryl-[acp]. Butyryl-[acp] + NAD+ <=> But-2-enoyl-[acyl-carrier protein] + NADH + H+ (R04429, EC 1.3.1.9). Catalysed by enoyl-[acyl-carrier protein] reductase I: A4W93_10190, A4W93_10335. Alternatively: Butyryl-[acp] + NADP+ <=> But-2-enoyl-[acyl-carrier protein] + NADPH + H+ (R04430, EC 1.3.1.10). Catalysed by enoyl-[acyl-carrier protein] reductase I: A4W93_10190, A4W93_10335.
5. Butyryl-[acp] + Malonyl-[acyl-carrier protein] => 3-Oxohexanoyl-[acp]. Butyryl-[acp] + Malonyl-[acyl-carrier protein] <=> 3-Oxohexanoyl-[acp] + CO2 + Acyl-carrier protein (R04952, EC 2.3.1.179, 2.3.1.41). Catalysed by 3-oxoacyl-[acyl-carrier-protein] synthase I: A4W93_12560, A4W93_12595, A4W93_25770; 3-oxoacyl-[acyl-carrier-protein] synthase II: A4W93_23375, A4W93_25755.
6. 3-Oxohexanoyl-[acp] => (3R)-3-Hydroxyhexanoyl-[acyl-carrier protein]. (3R)-3-Hydroxyhexanoyl-[acyl-carrier protein] + NADP+ <=> 3-Oxohexanoyl-[acp] + NADPH + H+ (R04953, EC 1.1.1.100). Catalysed by 3-oxoacyl-[acyl-carrier protein] reductase: A4W93_01905, A4W93_17675, A4W93_19340, fabG, A4W93_25370.
7. (3R)-3-Hydroxyhexanoyl-[acyl-carrier protein] => trans-Hex-2-enoyl-[acp]. (3R)-3-Hydroxyhexanoyl-[acyl-carrier protein] <=> trans-Hex-2-enoyl-[acp] + H2O (R04954, EC 4.2.1.59). Catalysed by 3-hydroxyacyl-[acyl-carrier-protein] dehydratase: A4W93_13030.
8. trans-Hex-2-enoyl-[acp] => Hexanoyl-[acp]. Hexanoyl-[acp] + NAD+ <=> trans-Hex-2-enoyl-[acp] + NADH + H+ (R04955, EC 1.3.1.9). Catalysed by enoyl-[acyl-carrier protein] reductase I: A4W93_10190, A4W93_10335. Alternatively: Hexanoyl-[acp] + NADP+ <=> trans-Hex-2-enoyl-[acp] + NADPH + H+ (R04956, EC 1.3.1.10). Catalysed by enoyl-[acyl-carrier protein] reductase I: A4W93_10190, A4W93_10335.
9. Hexanoyl-[acp] + Malonyl-[acyl-carrier protein] => 3-Oxooctanoyl-[acp]. Hexanoyl-[acp] + Malonyl-[acyl-carrier protein] <=> 3-Oxooctanoyl-[acp] + CO2 + Acyl-carrier protein (R04957, EC 2.3.1.179, 2.3.1.41). Catalysed by 3-oxoacyl-[acyl-carrier-protein] synthase I: A4W93_12560, A4W93_12595, A4W93_25770; 3-oxoacyl-[acyl-carrier-protein] synthase II: A4W93_23375, A4W93_25755.
10. 3-Oxooctanoyl-[acp] => (3R)-3-Hydroxyoctanoyl-[acyl-carrier protein]. (3R)-3-Hydroxyoctanoyl-[acyl-carrier protein] + NADP+ <=> 3-Oxooctanoyl-[acp] + NADPH + H+ (R04536, EC 1.1.1.100). Catalysed by 3-oxoacyl-[acyl-carrier protein] reductase: A4W93_01905, A4W93_17675, A4W93_19340, fabG, A4W93_25370.
11. (3R)-3-Hydroxyoctanoyl-[acyl-carrier protein] => trans-Oct-2-enoyl-[acp]. (3R)-3-Hydroxyoctanoyl-[acyl-carrier protein] <=> trans-Oct-2-enoyl-[acp] + H2O (R04537, EC 4.2.1.59). Catalysed by 3-hydroxyacyl-[acyl-carrier-protein] dehydratase: A4W93_13030.
12. trans-Oct-2-enoyl-[acp] => Octanoyl-[acp]. Octanoyl-[acp] + NAD+ <=> trans-Oct-2-enoyl-[acp] + NADH + H+ (R04958, EC 1.3.1.9). Catalysed by enoyl-[acyl-carrier protein] reductase I: A4W93_10190, A4W93_10335. Alternatively: Octanoyl-[acp] + NADP+ <=> trans-Oct-2-enoyl-[acp] + NADPH + H+ (R04959, EC 1.3.1.10). Catalysed by enoyl-[acyl-carrier protein] reductase I: A4W93_10190, A4W93_10335.
13. Octanoyl-[acp] + Malonyl-[acyl-carrier protein] => 3-Oxodecanoyl-[acp]. Octanoyl-[acp] + Malonyl-[acyl-carrier protein] <=> 3-Oxodecanoyl-[acp] + CO2 + Acyl-carrier protein (R04960, EC 2.3.1.179, 2.3.1.41). Catalysed by 3-oxoacyl-[acyl-carrier-protein] synthase I: A4W93_12560, A4W93_12595, A4W93_25770; 3-oxoacyl-[acyl-carrier-protein] synthase II: A4W93_23375, A4W93_25755.
14. 3-Oxodecanoyl-[acp] => (3R)-3-Hydroxydecanoyl-[acyl-carrier protein]. (3R)-3-Hydroxydecanoyl-[acyl-carrier protein] + NADP+ <=> 3-Oxodecanoyl-[acp] + NADPH (R04534, EC 1.1.1.100). Catalysed by 3-oxoacyl-[acyl-carrier protein] reductase: A4W93_01905, A4W93_17675, A4W93_19340, fabG, A4W93_25370.
15. (3R)-3-Hydroxydecanoyl-[acyl-carrier protein] => trans-Dec-2-enoyl-[acp]. (3R)-3-Hydroxydecanoyl-[acyl-carrier protein] <=> trans-Dec-2-enoyl-[acp] + H2O (R04535, EC 4.2.1.59). Catalysed by 3-hydroxyacyl-[acyl-carrier-protein] dehydratase: A4W93_13030.
16. trans-Dec-2-enoyl-[acp] => Decanoyl-[acp]. Decanoyl-[acp] + NAD+ <=> trans-Dec-2-enoyl-[acp] + NADH + H+ (R04961, EC 1.3.1.9). Catalysed by enoyl-[acyl-carrier protein] reductase I: A4W93_10190, A4W93_10335. Alternatively: Decanoyl-[acp] + NADP+ <=> trans-Dec-2-enoyl-[acp] + NADPH + H+ (R04962, EC 1.3.1.10). Catalysed by enoyl-[acyl-carrier protein] reductase I: A4W93_10190, A4W93_10335.
17. Decanoyl-[acp] + Malonyl-[acyl-carrier protein] => 3-Oxododecanoyl-[acp]. Decanoyl-[acp] + Malonyl-[acyl-carrier protein] <=> 3-Oxododecanoyl-[acp] + CO2 + Acyl-carrier protein (R04963, EC 2.3.1.179, 2.3.1.41). Catalysed by 3-oxoacyl-[acyl-carrier-protein] synthase I: A4W93_12560, A4W93_12595, A4W93_25770; 3-oxoacyl-[acyl-carrier-protein] synthase II: A4W93_23375, A4W93_25755.
18. 3-Oxododecanoyl-[acp] => (3R)-3-Hydroxydodecanoyl-[acyl-carrier protein]. (3R)-3-Hydroxydodecanoyl-[acyl-carrier protein] + NADP+ <=> 3-Oxododecanoyl-[acp] + NADPH + H+ (R04964, EC 1.1.1.100). Catalysed by 3-oxoacyl-[acyl-carrier protein] reductase: A4W93_01905, A4W93_17675, A4W93_19340, fabG, A4W93_25370.
19. (3R)-3-Hydroxydodecanoyl-[acyl-carrier protein] => trans-Dodec-2-enoyl-[acp]. (3R)-3-Hydroxydodecanoyl-[acyl-carrier protein] <=> trans-Dodec-2-enoyl-[acp] + H2O (R04965, EC 4.2.1.59). Catalysed by 3-hydroxyacyl-[acyl-carrier-protein] dehydratase: A4W93_13030.
20. trans-Dodec-2-enoyl-[acp] => Dodecanoyl-[acyl-carrier protein]. Dodecanoyl-[acyl-carrier protein] + NAD+ <=> trans-Dodec-2-enoyl-[acp] + NADH + H+ (R04724, EC 1.3.1.9). Catalysed by enoyl-[acyl-carrier protein] reductase I: A4W93_10190, A4W93_10335. Alternatively: Dodecanoyl-[acyl-carrier protein] + NADP+ <=> trans-Dodec-2-enoyl-[acp] + NADPH + H+ (R04725, EC 1.3.1.10). Catalysed by enoyl-[acyl-carrier protein] reductase I: A4W93_10190, A4W93_10335.
21. Dodecanoyl-[acyl-carrier protein] + Malonyl-[acyl-carrier protein] => 3-Oxotetradecanoyl-[acp]. Dodecanoyl-[acyl-carrier protein] + Malonyl-[acyl-carrier protein] <=> 3-Oxotetradecanoyl-[acp] + CO2 + Acyl-carrier protein (R04726, EC 2.3.1.179, 2.3.1.41). Catalysed by 3-oxoacyl-[acyl-carrier-protein] synthase I: A4W93_12560, A4W93_12595, A4W93_25770; 3-oxoacyl-[acyl-carrier-protein] synthase II: A4W93_23375, A4W93_25755.
22. 3-Oxotetradecanoyl-[acp] => (3R)-3-Hydroxytetradecanoyl-[acyl-carrier protein]. (3R)-3-Hydroxytetradecanoyl-[acyl-carrier protein] + NADP+ <=> 3-Oxotetradecanoyl-[acp] + NADPH + H+ (R04566, EC 1.1.1.100). Catalysed by 3-oxoacyl-[acyl-carrier protein] reductase: A4W93_01905, A4W93_17675, A4W93_19340, fabG, A4W93_25370.
23. (3R)-3-Hydroxytetradecanoyl-[acyl-carrier protein] => trans-Tetradec-2-enoyl-[acp]. (3R)-3-Hydroxytetradecanoyl-[acyl-carrier protein] <=> trans-Tetradec-2-enoyl-[acp] + H2O (R04568, EC 4.2.1.59). Catalysed by 3-hydroxyacyl-[acyl-carrier-protein] dehydratase: A4W93_13030.
24. trans-Tetradec-2-enoyl-[acp] => Tetradecanoyl-[acp]. Tetradecanoyl-[acp] + NAD+ <=> trans-Tetradec-2-enoyl-[acp] + NADH + H+ (R04966, EC 1.3.1.9). Catalysed by enoyl-[acyl-carrier protein] reductase I: A4W93_10190, A4W93_10335. Alternatively: Tetradecanoyl-[acp] + NADP+ <=> trans-Tetradec-2-enoyl-[acp] + NADPH + H+ (R04967, EC 1.3.1.10). Catalysed by enoyl-[acyl-carrier protein] reductase I: A4W93_10190, A4W93_10335.
25. Tetradecanoyl-[acp] + Malonyl-[acyl-carrier protein] => 3-Oxohexadecanoyl-[acp]. Tetradecanoyl-[acp] + Malonyl-[acyl-carrier protein] <=> 3-Oxohexadecanoyl-[acp] + CO2 + Acyl-carrier protein (R04968, EC 2.3.1.179, 2.3.1.41). Catalysed by 3-oxoacyl-[acyl-carrier-protein] synthase I: A4W93_12560, A4W93_12595, A4W93_25770; 3-oxoacyl-[acyl-carrier-protein] synthase II: A4W93_23375, A4W93_25755.
26. 3-Oxohexadecanoyl-[acp] => (3R)-3-Hydroxypalmitoyl-[acyl-carrier protein]. (3R)-3-Hydroxypalmitoyl-[acyl-carrier protein] + NADP+ <=> 3-Oxohexadecanoyl-[acp] + NADPH + H+ (R04543, EC 1.1.1.100). Catalysed by 3-oxoacyl-[acyl-carrier protein] reductase: A4W93_01905, A4W93_17675, A4W93_19340, fabG, A4W93_25370.
27. (3R)-3-Hydroxypalmitoyl-[acyl-carrier protein] => trans-Hexadec-2-enoyl-[acp]. (3R)-3-Hydroxypalmitoyl-[acyl-carrier protein] <=> trans-Hexadec-2-enoyl-[acp] + H2O (R04544, EC 4.2.1.59). Catalysed by 3-hydroxyacyl-[acyl-carrier-protein] dehydratase: A4W93_13030.
28. trans-Hexadec-2-enoyl-[acp] => Hexadecanoyl-[acp]. Hexadecanoyl-[acp] + NAD+ <=> trans-Hexadec-2-enoyl-[acp] + NADH + H+ (R04969, EC 1.3.1.9). Catalysed by enoyl-[acyl-carrier protein] reductase I: A4W93_10190, A4W93_10335. Alternatively: Hexadecanoyl-[acp] + NADP+ <=> trans-Hexadec-2-enoyl-[acp] + NADPH + H+ (R04970, EC 1.3.1.10). Catalysed by enoyl-[acyl-carrier protein] reductase I: A4W93_10190, A4W93_10335.

Reaction sequence 2:
1. Palmitoyl-CoA => trans-Hexadec-2-enoyl-CoA. Palmitoyl-CoA + FAD <=> trans-Hexadec-2-enoyl-CoA + FADH2 (R01279, EC 1.3.8.7, 1.3.8.8, 1.3.99.-). Catalysed by acyl-CoA dehydrogenase: A4W93_04495, A4W93_04635, A4W93_06820, A4W93_07085, A4W93_20980; long-chain-acyl-CoA dehydrogenase: A4W93_07170; acyl-CoA dehydrogenase: A4W93_22885.
2. trans-Hexadec-2-enoyl-CoA <=> (S)-3-Hydroxyhexadecanoyl-CoA. (S)-3-Hydroxyhexadecanoyl-CoA <=> trans-Hexadec-2-enoyl-CoA + H2O (R04738, EC 4.2.1.17). Catalysed by enoyl-CoA hydratase: A4W93_07295; 3-hydroxyacyl-CoA dehydrogenase / enoyl-CoA hydratase / 3-hydroxybutyryl-CoA epimerase / enoyl-CoA isomerase: fadB (A4W93_07265).
3. (S)-3-Hydroxyhexadecanoyl-CoA <=> 3-Oxopalmitoyl-CoA. (S)-3-Hydroxyhexadecanoyl-CoA + NAD+ <=> 3-Oxopalmitoyl-CoA + NADH + H+ (R04737, EC 1.1.1.35). Catalysed by 3-hydroxyacyl-CoA dehydrogenase / enoyl-CoA hydratase / 3-hydroxybutyryl-CoA epimerase / enoyl-CoA isomerase: fadB; 3-hydroxyacyl-CoA dehydrogenase: A4W93_04655, A4W93_05895, A4W93_13660.
4. 3-Oxopalmitoyl-CoA <=> Tetradecanoyl-CoA + Acetyl-CoA. Tetradecanoyl-CoA + Acetyl-CoA <=> CoA + 3-Oxopalmitoyl-CoA (R03991, EC 2.3.1.16). Catalysed by acetyl-CoA acyltransferase: A4W93_04650, A4W93_05900, A4W93_06005, A4W93_07275, A4W93_13665.
5. Tetradecanoyl-CoA => trans-Tetradec-2-enoyl-CoA. Tetradecanoyl-CoA + FAD <=> trans-Tetradec-2-enoyl-CoA + FADH2 (R03990, EC 1.3.8.7, 1.3.8.8, 1.3.99.-). Catalysed by acyl-CoA dehydrogenase: A4W93_04495, A4W93_04635, A4W93_06820, A4W93_07085, A4W93_20980; long-chain-acyl-CoA dehydrogenase: A4W93_07170; acyl-CoA dehydrogenase: A4W93_22885.
6. trans-Tetradec-2-enoyl-CoA <=> (S)-3-Hydroxytetradecanoyl-CoA. (S)-3-Hydroxytetradecanoyl-CoA <=> trans-Tetradec-2-enoyl-CoA + H2O (R04740, EC 4.2.1.17). Catalysed by enoyl-CoA hydratase: A4W93_07295; 3-hydroxyacyl-CoA dehydrogenase / enoyl-CoA hydratase / 3-hydroxybutyryl-CoA epimerase / enoyl-CoA isomerase: fadB.
7. (S)-3-Hydroxytetradecanoyl-CoA <=> 3-Oxotetradecanoyl-CoA. (S)-3-Hydroxytetradecanoyl-CoA + NAD+ <=> 3-Oxotetradecanoyl-CoA + NADH (R04739, EC 1.1.1.35). Catalysed by 3-hydroxyacyl-CoA dehydrogenase / enoyl-CoA hydratase / 3-hydroxybutyryl-CoA epimerase / enoyl-CoA isomerase: fadB; 3-hydroxyacyl-CoA dehydrogenase: A4W93_04655, A4W93_05895, A4W93_13660.
8. 3-Oxotetradecanoyl-CoA <=> Lauroyl-CoA + Acetyl-CoA. Lauroyl-CoA + Acetyl-CoA <=> CoA + 3-Oxotetradecanoyl-CoA (R03858, EC 2.3.1.16). Catalysed by acetyl-CoA acyltransferase: A4W93_04650, A4W93_05900, A4W93_06005, A4W93_07275, A4W93_13665.
9. Lauroyl-CoA => 2-trans-Dodecenoyl-CoA. Lauroyl-CoA + FAD <=> 2-trans-Dodecenoyl-CoA + FADH2 (R03857, EC 1.3.8.7, 1.3.8.8, 1.3.99.-). Catalysed by acyl-CoA dehydrogenase: A4W93_04495, A4W93_04635, A4W93_06820, A4W93_07085, A4W93_20980; long-chain-acyl-CoA dehydrogenase: A4W93_07170; acyl-CoA dehydrogenase: A4W93_22885.
10. 2-trans-Dodecenoyl-CoA <=> (S)-3-Hydroxydodecanoyl-CoA. (S)-3-Hydroxydodecanoyl-CoA <=> 2-trans-Dodecenoyl-CoA + H2O (R04170, EC 4.2.1.17). Catalysed by enoyl-CoA hydratase: A4W93_07295; 3-hydroxyacyl-CoA dehydrogenase / enoyl-CoA hydratase / 3-hydroxybutyryl-CoA epimerase / enoyl-CoA isomerase: fadB.
11. (S)-3-Hydroxydodecanoyl-CoA <=> 3-Oxododecanoyl-CoA. (S)-3-Hydroxydodecanoyl-CoA + NAD+ <=> 3-Oxododecanoyl-CoA + NADH + H+ (R04741, EC 1.1.1.35). Catalysed by 3-hydroxyacyl-CoA dehydrogenase / enoyl-CoA hydratase / 3-hydroxybutyryl-CoA epimerase / enoyl-CoA isomerase: fadB; 3-hydroxyacyl-CoA dehydrogenase: A4W93_04655, A4W93_05895, A4W93_13660.
12. 3-Oxododecanoyl-CoA <=> Decanoyl-CoA + Acetyl-CoA. Decanoyl-CoA + Acetyl-CoA <=> CoA + 3-Oxododecanoyl-CoA (R04742, EC 2.3.1.16). Catalysed by acetyl-CoA acyltransferase: A4W93_04650, A4W93_05900, A4W93_06005, A4W93_07275, A4W93_13665.
13. Decanoyl-CoA => trans-Dec-2-enoyl-CoA. Decanoyl-CoA + FAD <=> trans-Dec-2-enoyl-CoA + FADH2 (R04754, EC 1.3.8.7, 1.3.8.8, 1.3.99.-). Catalysed by acyl-CoA dehydrogenase: A4W93_04495, A4W93_04635, A4W93_06820, A4W93_07085, A4W93_20980; long-chain-acyl-CoA dehydrogenase: A4W93_07170; acyl-CoA dehydrogenase: A4W93_22885.
14. trans-Dec-2-enoyl-CoA <=> (S)-Hydroxydecanoyl-CoA. (S)-Hydroxydecanoyl-CoA <=> trans-Dec-2-enoyl-CoA + H2O (R04744, EC 4.2.1.17). Catalysed by enoyl-CoA hydratase: A4W93_07295; 3-hydroxyacyl-CoA dehydrogenase / enoyl-CoA hydratase / 3-hydroxybutyryl-CoA epimerase / enoyl-CoA isomerase: fadB.
15. (S)-Hydroxydecanoyl-CoA <=> 3-Oxodecanoyl-CoA. (S)-Hydroxydecanoyl-CoA + NAD+ <=> 3-Oxodecanoyl-CoA + NADH + H+ (R04743, EC 1.1.1.35). Catalysed by 3-hydroxyacyl-CoA dehydrogenase: A4W93_04655, A4W93_05895, A4W93_13660.
16. 3-Oxodecanoyl-CoA <=> Octanoyl-CoA + Acetyl-CoA. Octanoyl-CoA + Acetyl-CoA <=> CoA + 3-Oxodecanoyl-CoA (R03778, EC 2.3.1.16). Catalysed by acetyl-CoA acyltransferase: A4W93_04650, A4W93_05900, A4W93_06005, A4W93_07275, A4W93_13665.
17. Octanoyl-CoA => trans-Oct-2-enoyl-CoA. Octanoyl-CoA + FAD <=> trans-Oct-2-enoyl-CoA + FADH2 (R03777, EC 1.3.8.7, 1.3.8.8, 1.3.99.-). Catalysed by acyl-CoA dehydrogenase: A4W93_04495, A4W93_04635, A4W93_06820, A4W93_07085, A4W93_20980; long-chain-acyl-CoA dehydrogenase: A4W93_07170; acyl-CoA dehydrogenase: A4W93_22885.
18. trans-Oct-2-enoyl-CoA <=> (S)-3-Hydroxyoctanoyl-CoA. (S)-3-Hydroxyoctanoyl-CoA <=> trans-Oct-2-enoyl-CoA + H2O (R04746, EC 4.2.1.17). Catalysed by enoyl-CoA hydratase: A4W93_07295; 3-hydroxyacyl-CoA dehydrogenase / enoyl-CoA hydratase / 3-hydroxybutyryl-CoA epimerase / enoyl-CoA isomerase: fadB.
19. (S)-3-Hydroxyoctanoyl-CoA <=> 3-Oxooctanoyl-CoA. (S)-3-Hydroxyoctanoyl-CoA + NAD+ <=> 3-Oxooctanoyl-CoA + NADH + H+ (R04745, EC 1.1.1.35). Catalysed by 3-hydroxyacyl-CoA dehydrogenase / enoyl-CoA hydratase / 3-hydroxybutyryl-CoA epimerase / enoyl-CoA isomerase: fadB; 3-hydroxyacyl-CoA dehydrogenase: A4W93_04655, A4W93_05895, A4W93_13660.
20. 3-Oxooctanoyl-CoA <=> Hexanoyl-CoA + Acetyl-CoA. Hexanoyl-CoA + Acetyl-CoA <=> CoA + 3-Oxooctanoyl-CoA (R04747, EC 2.3.1.16). Catalysed by acetyl-CoA acyltransferase: A4W93_04650, A4W93_05900, A4W93_06005, A4W93_07275, A4W93_13665.
21. Hexanoyl-CoA => trans-Hex-2-enoyl-CoA. Hexanoyl-CoA + FAD <=> trans-Hex-2-enoyl-CoA + FADH2 (R04751, EC 1.3.8.7, 1.3.8.8, 1.3.99.-). Catalysed by acyl-CoA dehydrogenase: A4W93_04495, A4W93_04635, A4W93_06820, A4W93_07085, A4W93_20980; long-chain-acyl-CoA dehydrogenase: A4W93_07170; acyl-CoA dehydrogenase: A4W93_22885.
22. trans-Hex-2-enoyl-CoA <=> (S)-Hydroxyhexanoyl-CoA. (S)-Hydroxyhexanoyl-CoA <=> trans-Hex-2-enoyl-CoA + H2O (R04749, EC 4.2.1.17). Catalysed by enoyl-CoA hydratase: A4W93_07295; 3-hydroxyacyl-CoA dehydrogenase / enoyl-CoA hydratase / 3-hydroxybutyryl-CoA epimerase / enoyl-CoA isomerase: fadB.
23. (S)-Hydroxyhexanoyl-CoA <=> 3-Oxohexanoyl-CoA. (S)-Hydroxyhexanoyl-CoA + NAD+ <=> 3-Oxohexanoyl-CoA + NADH + H+ (R04748, EC 1.1.1.35). Catalysed by 3-hydroxyacyl-CoA dehydrogenase / enoyl-CoA hydratase / 3-hydroxybutyryl-CoA epimerase / enoyl-CoA isomerase: fadB; 3-hydroxyacyl-CoA dehydrogenase: A4W93_04655, A4W93_05895, A4W93_13660.
24. 3-Oxohexanoyl-CoA <=> Butanoyl-CoA + Acetyl-CoA. Acetyl-CoA + Butanoyl-CoA <=> CoA + 3-Oxohexanoyl-CoA (R01177, EC 2.3.1.16, 2.3.1.9). Catalysed by acetyl-CoA C-acetyltransferase: A4W93_07075, A4W93_07250, A4W93_10490, A4W93_17650, A4W93_24835; acetyl-CoA acyltransferase: A4W93_04650, A4W93_05900, A4W93_06005, A4W93_07275, A4W93_13665.
25. Butanoyl-CoA <=> Crotonoyl-CoA. Butanoyl-CoA + FAD <=> FADH2 + Crotonoyl-CoA (R01175, EC 1.3.8.7, 1.3.99.-). Catalysed by acyl-CoA dehydrogenase: A4W93_04495, A4W93_04635, A4W93_06820, A4W93_07085, A4W93_20980; acyl-CoA dehydrogenase: A4W93_22885.
26. Crotonoyl-CoA <=> (S)-3-Hydroxybutanoyl-CoA. (S)-3-Hydroxybutanoyl-CoA <=> Crotonoyl-CoA + H2O (R03026, EC 4.2.1.17). Catalysed by enoyl-CoA hydratase: A4W93_07295; 3-hydroxyacyl-CoA dehydrogenase / enoyl-CoA hydratase / 3-hydroxybutyryl-CoA epimerase / enoyl-CoA isomerase: fadB.
27. (S)-3-Hydroxybutanoyl-CoA <=> Acetoacetyl-CoA. (S)-3-Hydroxybutanoyl-CoA + NAD+ <=> Acetoacetyl-CoA + NADH + H+ (R01975, EC 1.1.1.35). Catalysed by 3-hydroxyacyl-CoA dehydrogenase / enoyl-CoA hydratase / 3-hydroxybutyryl-CoA epimerase / enoyl-CoA isomerase: fadB; 3-hydroxyacyl-CoA dehydrogenase: A4W93_04655, A4W93_05895, A4W93_13660.
28. Acetoacetyl-CoA <=> Acetyl-CoA. 2 Acetyl-CoA <=> CoA + Acetoacetyl-CoA (R00238, EC 2.3.1.16, 2.3.1.9). Catalysed by acetyl-CoA C-acetyltransferase: A4W93_07075, A4W93_07250, A4W93_10490, A4W93_17650, A4W93_24835; acetyl-CoA acyltransferase: A4W93_04650, A4W93_05900, A4W93_06005, A4W93_07275, A4W93_13665.

Reaction sequence 3 (genes listed for only part of it):
1. Acetyl-CoA => Malonyl-CoA. ATP + Acetyl-CoA + HCO3- <=> ADP + Orthophosphate + Malonyl-CoA (R00742, EC 6.4.1.2). Catalysed by acetyl-CoA carboxylase, biotin carboxylase subunit: A4W93_24065; acetyl-CoA carboxylase carboxyl transferase subunit alpha: A4W93_14280; acetyl-CoA carboxylase carboxyl transferase subunit beta: A4W93_11675; acetyl-CoA carboxylase biotin carboxyl carrier protein: A4W93_24060, A4W93_24220.
2. Malonyl-CoA => Malonyl-[acyl-carrier protein]. Malonyl-CoA + Acyl-carrier protein <=> CoA + Malonyl-[acyl-carrier protein] (R01626, EC 2.3.1.39). Catalysed by [acyl-carrier-protein] S-malonyltransferase: A4W93_17560, A4W93_23390.
3. From the substrate of step 1: Acetyl-CoA => Acetyl-[acyl-carrier protein]. Reaction R01624. No gene is listed for this step.
4. Acetyl-[acyl-carrier protein] + Malonyl-[acyl-carrier protein] => Acetoacetyl-[acp]. Reaction R04355 (A4W93_12560, A4W93_12595, A4W93_25770, A4W93_23375, A4W93_25755), as in step 1 of reaction sequence 1.
* Alternative to steps 3-4: Acetyl-CoA + Malonyl-[acyl-carrier protein] => Acetoacetyl-[acp]. Acetyl-CoA + Malonyl-[acyl-carrier protein] <=> Acetoacetyl-[acp] + CoA + CO2 (R10707, EC 2.3.1.180). Catalysed by 3-oxoacyl-[acyl-carrier-protein] synthase III: A4W93_18385, A4W93_23395.

Further reactions:
* Hexadecanoic acid => Palmitoyl-CoA. ATP + Hexadecanoic acid + CoA <=> AMP + Palmitoyl-CoA + Diphosphate (R01280, EC 6.2.1.3). Catalysed by long-chain-fatty-acid---CoA ligase: A4W93_02100, A4W93_06455, A4W93_06910, A4W93_14660, A4W93_17050, A4W93_25930, A4W93_26855.
* Hexadecanoyl-[acp] => 3-Oxostearoyl-[acp]. Hexadecanoyl-[acp] + Malonyl-[acyl-carrier protein] <=> 3-Oxostearoyl-[acp] + Acyl-carrier protein + CO2 (R07762, EC 2.3.1.179, 2.3.1.41). Catalysed by 3-oxoacyl-[acyl-carrier-protein] synthase I: A4W93_12560, A4W93_12595, A4W93_25770; 3-oxoacyl-[acyl-carrier-protein] synthase II: A4W93_23375, A4W93_25755.
* 3-Oxostearoyl-[acp] => (3R)-3-Hydroxyoctadecanoyl-[acyl-carrier protein]. 3-Oxostearoyl-[acp] + NADPH + H+ <=> (3R)-3-Hydroxyoctadecanoyl-[acyl-carrier protein] + NADP+ (R07763, EC 1.1.1.100). Catalysed by 3-oxoacyl-[acyl-carrier protein] reductase: A4W93_01905, A4W93_17675, A4W93_19340, fabG, A4W93_25370.
* (3R)-3-Hydroxyoctadecanoyl-[acyl-carrier protein] => (2E)-Octadecenoyl-[acp]. (3R)-3-Hydroxyoctadecanoyl-[acyl-carrier protein] <=> (2E)-Octadecenoyl-[acp] + H2O (R07764, EC 2.3.1.-, 4.2.1.-). Catalysed by 3-hydroxyacyl-[acyl-carrier-protein] dehydratase: A4W93_13030.
* (2E)-Octadecenoyl-[acp] => Octadecanoyl-[acyl-carrier protein]. (2E)-Octadecenoyl-[acp] + NADH + H+ <=> Octadecanoyl-[acyl-carrier protein] + NAD+ (R07765, EC 1.3.1.9). Catalysed by enoyl-[acyl-carrier protein] reductase I: A4W93_10190, A4W93_10335.
* Links Stearoyl-CoA and Oleoyl-CoA. Stearoyl-CoA + 2 Ferrocytochrome b5 + Oxygen + 2 H+ <=> Oleoyl-CoA + 2 Ferricytochrome b5 + 2 H2O (R02222, EC 1.14.19.1). Catalysed by stearoyl-CoA desaturase (Delta-9 desaturase): A4W93_22470.

This pathway is Fatty acid metabolism - Piscinibacter gummiphilus.
KEGG pathway rgu01212
Class: Pathway map

Modules complete in this genome:
* beta-Oxidation, acyl-CoA synthesis (M00086)
* Fatty acid biosynthesis, initiation (M00082)
* Fatty acid biosynthesis, elongation (M00083)
* beta-Oxidation (M00087)
